One subsystem of AGORA2 Helicobacter pylori Hp P 4, a genome-scale metabolic model of Helicobacter pylori Hp P 4, version 2.01: 10 reactions and 10 genes.
Reactions are grouped by the subsystem they have in other AGORA2 strains.

1. L-alanine dehydrogenase, EC 1.4.1.1
   L-alanine + H2O + NAD+ -> H+ + NADH + Ammonium + Pyruvate  (cytoplasm)
   Genes: 992075.3.114.peg

2. Alanine Racemase, EC 5.1.1.1
   L-alanine <-> D-alanine  (cytoplasm)
   Genes: 992075.3.1302.peg

3. D-alanine--D-alanine ligase (EC 6.3.2.4)
   2 D-alanine + ATP -> ADP + D-Alanyl-D-alanine + H+ + phosphate  (cytoplasm)

4. D-Amino acid dehydrogenase, EC 1.4.99.1
   D-alanine + FAD + H2O -> FADH2 + Ammonium + Pyruvate  (cytoplasm)
   Genes: AYS44_RS06295

5. Argininosuccinate Lyase, EC 4.3.2.1
   N(omega)-(L-Arginino)succinate <-> L-arginine + Fumarate  (cytoplasm)
   Genes: 992075.3.1048_25.peg

6. L Aspartate ammonia ligase ADP forming, irreversible
   L-aspartate + ATP + Ammonium -> ADP + L-asparagine + H+ + phosphate  (cytoplasm)
   Genes: WP_001197165.1

7. L-Asparagine:hydroxylamine gamma-aspartyltransferase
   L-asparagine + H+ + Hydroxylamine <-> L-Aspartylhydroxamate + Ammonium  (cytoplasm)
   Genes: WP_000117399.1

8. L-Asparagine Amidohydrolase / Cyanoamino Acid Metabolism / Nitrogen Metabolism Ec:3.5.1.1 Ec:3.5.1.38
   L-asparagine + H2O -> L-aspartate + Ammonium  (cytoplasm)
   Genes: 992075.3.915_15.peg

9. L-aspartase, EC 4.3.1.1
   L-aspartate -> Fumarate + Ammonium  (cytoplasm)
   Genes: AYS44_RS04045 or WP_001217509.1

10. Aspartate Transaminase, EC 2.6.1.1
   2-Oxoglutarate + L-aspartate <-> L-glutamate + Oxaloacetate  (cytoplasm)
   Genes: 992075.3.860.peg

Genes: 992075.3.114.peg, 992075.3.1302.peg, 992075.3.1048_25.peg, WP_001197165.1, AYS44_RS04045, WP_001217509.1, 992075.3.860.peg, AYS44_RS06295, WP_000117399.1, 992075.3.915_15.peg

Subsystem: Alanine and aspartate metabolism